AGORA2 Erysipelotrichaceae bacterium I46: Pyruvate metabolism
Organism: Erysipelotrichaceae bacterium I46
18 reactions and 42 genes.

1. aldehyde dehydrogenase (aminoacetaldehyde, nad[c]) (AACGLYDH), EC 1.2.1.3
   Aminoacetaldehyde + H2O + NAD+ <-> Glycine + 2 H+ + NADH  (cytosol)
   Genes: A4V01_RS08790
   MetaNetX MNXR27865

2. acetaldehyde dehydrogenase (acetylating) (ACALD), EC 1.2.1.10
   Acetaldehyde + CoA + NAD+ <-> Acetyl-CoA + H+ + NADH  (cytosol)
   Genes: A4V01_RS00625
   MetaNetX MNXR353

3. Acetyl-CoA:carbon-dioxide ligase (ADP-forming) (ACCOACL), EC 6.4.1.2
   Acetyl-CoA + Carboxybiotin-carboxyl-carrier protein -> Holocarboxylase (biotin covalent bound to Lys residue of apoC) + Malonyl-CoA  (cytosol)
   Genes: A4V01_RS17645 and A4V01_RS17650
   MetaNetX MNXR48676

4. Pyruvate-flavodoxin oxidoreductase (EC 1.2.7.-) (POR4), EC 1.2.7.1
   Acetyl-CoA + CO2 + Reduced ferredoxin <-> CoA + Oxidized ferredoxin + H+ + Pyruvate  (cytosol)
   Genes: A4V01_RS08030
   MetaNetX MNXR84837

5. D-Lactate Dehydrogenase (LDH_D), EC 1.1.1.28
   D-lactate + NAD+ <-> H+ + NADH + Pyruvate  (cytosol)
   Genes: A4V01_RS11815
   Rhea 16372; KEGG R00704; MetaNetX MNXR101037

6. pyruvate formate lyase (PFL), EC 2.3.1.54
   CoA + Pyruvate -> Acetyl-CoA + Formate  (cytosol)
   Genes: (A4V01_RS15815 or A4V01_RS06160 or A4V01_RS02270 or A4V01_RS16855 or A4V01_RS06280 or A4V01_RS15030) or (A4V01_RS06285 or A4V01_RS02265 or A4V01_RS06165 or A4V01_RS15810 or A4V01_RS16860 or A4V01_RS15025)
   MetaNetX MNXR4175

7. phosphotransacetylase (PTAr), EC 2.3.1.8
   Acetyl-CoA + phosphate <-> Acetyl phosphate + CoA  (cytosol)
   Genes: A4V01_RS20730 or A4V01_RS04190 or A4V01_RS15005
   MetaNetX MNXR4502

8. acetate kinase (ACKr), EC 2.7.2.1
   Acetate + ATP <-> Acetyl phosphate + ADP  (cytosol)
   Genes: A4V01_RS14535
   MetaNetX MNXR390

9. alcohol dehydrogenase (glycerol) (ALCD19), EC 1.1.1.1
   D-Glyceraldehyde + H+ + NADH <-> Glycerol + NAD+  (cytosol)
   Genes: A4V01_RS01345 or A4V01_RS03610 or A4V01_RS18195 or A4V01_RS00625
   MetaNetX MNXR68334

10. alcohol dehydrogenase (butanol) (ALCD4), EC 1.1.1.-
   butanol + NAD+ <-> Butanal + H+ + NADH  (cytosol)
   Genes: unknown gene and (A4V01_RS05890 or A4V01_RS15395 or A4V01_RS05195 or A4V01_RS04840 or A4V01_RS06585 or A4V01_RS21400)
   MetaNetX MNXR15352

11. Dihydroxyacetone phosphotransferase (DHAPT), EC 2.7.1.121
   glycerone + Phosphoenolpyruvate -> Dihydroxyacetone phosphate + Pyruvate  (cytosol)
   Genes: (A4V01_RS03600 or A4V01_RS03160 or A4V01_RS09835) or (A4V01_RS09830 or A4V01_RS03595 or A4V01_RS03155)
   MetaNetX MNXR1539

12. D-Lactate dehydrogenase irreversible (D_LACD), EC 1.1.2.4, 1.1.2.5
   2 Ferricytochrome c + D-lactate -> 2 Ferrocytochrome C + 2 H+ + Pyruvate  (cytosol)
   Genes: A4V01_RS11815
   MetaNetX MNXR68632

13. D-lactate dehydrogenase (LDH_D2), EC 1.1.2.4
   D-lactate + Ubiquinone-8 -> Pyruvate + Ubiquinol-8  (cytosol)
   Genes: A4V01_RS11815
   MetaNetX MNXR69308

14. Lactoylglutathione Lyase (LGTHL), EC 4.4.1.5
   Reduced glutathione + methylglyoxal -> (R)-S-lactoylglutathionate(1-)  (cytosol)
   Genes: A4V01_RS20330
   Rhea 19072; KEGG R02530; MetaNetX MNXR100355

15. L-Lactate dehydrogenase, irreversible (L_LACD)
   2 Ferricytochrome c + L-lactate -> 2 Ferrocytochrome C + 2 H+ + Pyruvate  (cytosol)
   Genes: A4V01_RS07425 or A4V01_RS18065 or A4V01_RS18070

16. L-Lactate dehydrogenase (ubiquinone) (L_LACD2), EC 1.1.2.3
   L-lactate + Ubiquinone-8 -> Pyruvate + Ubiquinol-8  (cytosol)
   Genes: A4V01_RS18065 or A4V01_RS18070 or A4V01_RS07425
   MetaNetX MNXR55668

17. L-Lactate dehydrogenase (menaquinone) (L_LACD3), EC 1.1.2.3
   L-lactate + Menaquinone 8 -> Menaquinol 8 + Pyruvate  (cytosol)
   Genes: A4V01_RS07425 or A4V01_RS18070 or A4V01_RS18065
   MetaNetX MNXR69304

18. Malic Enzyme (NADP) (ME2), EC 1.1.1.40
   L-malate + NADP+ -> CO2 + NADPH + Pyruvate  (cytosol)
   Genes: A4V01_RS08255
   Rhea 18256; KEGG R00216; MetaNetX MNXR101443